Galactose metabolism in an organism or community that the file does not name
Subsystem of Muricomes_sp000509105_MODEL (pavan-kumar-s/community_modelling), a genome-scale metabolic model of an organism or community that the file does not name. It holds 14 reactions and 22 genes.
The model file names no subsystems; reactions are grouped by the subsystem or pathway that their identifiers have in BiGG, VMH, KEGG or MetaCyc, so a group may be only a fragment of its pathway.

1. UDPglucose 4-epimerase, EC 5.1.3.2
   UDP-glucose <=> UDP-galactose  (cytosol)
   Genes: Muricomes_sp000509105.CDS.1217 and Muricomes_sp000509105.CDS.1964 and Muricomes_sp000509105.CDS.3358
   Rhea 22171; KEGG R00291; MetaNetX MNXR138907, MNXR105057

2. UDP-D-galactopyranose furanomutase, EC 5.4.99.9
   UDP-galactose <=> UDP-D-galacto-1,4-furanose  (cytosol)
   Genes: Muricomes_sp000509105.CDS.3015 and Muricomes_sp000509105.CDS.3014
   KEGG R00505; MetaNetX MNXR105058, MNXR138908

3. UDPglucose:alpha-D-galactose-1-phosphate uridylyltransferase, EC 2.7.7.12
   UDP-glucose + D-Galactose 1-phosphate <=> UDP-galactose + Glucose-1-phosphate  (cytosol)
   Genes: Muricomes_sp000509105.CDS.1963
   KEGG R00955; MetaNetX MNXR138916, MNXR105090

4. Galactitol-1-phosphate:NAD oxidoreductase, EC 1.1.1.251, 1.1.1.-
   NAD + Galactitol 1-phosphate <=> NADH + H+ + D-Tagatose 6-phosphate  (cytosol)
   Genes: Muricomes_sp000509105.CDS.4275
   Rhea 28109; KEGG R05571; MetaNetX MNXR100275

5. ATP:D-tagatose-6-phosphate 1-phosphotransferase, EC 2.7.1.11, 2.7.1.56, 2.7.1.144
   ATP + D-Tagatose 6-phosphate <=> ADP + H+ + D-Tagatose 1,6-biphosphate  (cytosol)
   Genes: Muricomes_sp000509105.CDS.3012 and Muricomes_sp000509105.CDS.818 and Muricomes_sp000509105.CDS.4013 and Muricomes_sp000509105.CDS.530
   Rhea 12423, 12421; KEGG R03236; MetaNetX MNXR102509

6. D-tagatose 1,6-bisphosphate D-glyceraldehyde-3-phosphate-lyase (glycerone-phosphate-forming), EC 4.1.2.40
   D-Tagatose 1,6-biphosphate <=> Glycerone-phosphate + Glyceraldehyde3-phosphate  (cytosol)
   Genes: Muricomes_sp000509105.CDS.4272 and Muricomes_sp000509105.CDS.1289
   Rhea 22951, 22949; KEGG R01069; MetaNetX MNXR104798

7. N-Acetyl-D-galactosamine 6-phosphate amidohydrolase, EC 3.5.1.25
   H2O + N-Acetyl-D-galactosamine 6-phosphate <=> Acetate + D-Galactosamine 6-phosphate  (cytosol)
   Genes: Muricomes_sp000509105.CDS.3479 and Muricomes_sp000509105.CDS.1465 and Muricomes_sp000509105.CDS.183
   Rhea 18150, 18152; KEGG R05168; MetaNetX MNXR109369

8. a-galactosidase (stachyose), EC 3.2.1.22
   H2O + Stachyose => Galactose + Melitose  (cytosol)
   Genes: Muricomes_sp000509105.CDS.1170 and Muricomes_sp000509105.CDS.4790 and Muricomes_sp000509105.CDS.569
   KEGG R03634, R06152; MetaNetX MNXR100010

9. melibiose galactohydrolase, EC 3.2.1.22
   H2O + Melibiose <=> D-Glucose + Galactose  (cytosol)
   Genes: Muricomes_sp000509105.CDS.1170 and Muricomes_sp000509105.CDS.4790 and Muricomes_sp000509105.CDS.569
   Rhea 28666; KEGG R01101, R06091; MetaNetX MNXR97317, MNXR140007

10. ATP:D-galactose 1-phosphotransferase, EC 2.7.1.6
   ATP + Galactose => ADP + H+ + D-Galactose 1-phosphate  (cytosol)
   Genes: Muricomes_sp000509105.CDS.1965
   KEGG R01092; MetaNetX MNXR99985

11. UTP:alpha-D-galactose-1-phosphate uridylyltransferase, EC 2.7.7.10
   UTP + D-Galactose 1-phosphate => PPi + UDP-galactose  (cytosol)
   Genes: Muricomes_sp000509105.CDS.1963
   KEGG R00502; MetaNetX MNXR138471, MNXR100014

12. Raffinose galactohydrolase, EC 3.2.1.22
   H2O + Melitose => Sucrose + Galactose  (cytosol)
   Genes: Muricomes_sp000509105.CDS.1170 and Muricomes_sp000509105.CDS.4790 and Muricomes_sp000509105.CDS.569
   KEGG R01103, R06070; MetaNetX MNXR103419

13. sucrose glucohydrolase, EC 3.2.1.20, 3.2.1.48, 3.2.1.10
   H2O + Sucrose => D-Glucose + D-Fructose  (cytosol)
   Genes: Muricomes_sp000509105.CDS.4014 and Muricomes_sp000509105.CDS.4453
   KEGG R00801, R06087; MetaNetX MNXR138841

14. rxn03838, EC 3.2.1.22
   H2O + Manninotriose => Galactose + Melibiose  (cytosol)
   Genes: Muricomes_sp000509105.CDS.1170 and Muricomes_sp000509105.CDS.4790 and Muricomes_sp000509105.CDS.569
   KEGG R05549, R06096; MetaNetX MNXR101747